One subsystem of GCF_027687515.1 (pascalaldo/bigg_models_data), a genome-scale metabolic model of an organism or community that the file does not name: 3 reactions and 3 genes.
The model file names no subsystems; reactions are grouped by the subsystem or pathway that their identifiers have in BiGG, VMH, KEGG or MetaCyc, so a group may be only a fragment of its pathway.

1. Malic enzyme (NAD), EC 1.1.1.38, 1.1.1.39
   L-Malate + NAD+ -> CO2 + NADH + Pyruvate  (cytosol)
   Genes: CLOINNGCF_027687515_15975
   Rhea 12653, 12654; KEGG R00214; MetaNetX MNXR101446

2. Malic enzyme (NADP), EC 1.1.1.40
   L-Malate + NADP+ -> CO2 + NADPH + Pyruvate  (cytosol)
   Genes: CLOINNGCF_027687515_15975
   Rhea 18253, 18254; KEGG R00216; MetaNetX MNXR101443

3. Inorganic diphosphatase, EC 3.6.1.1
   H2O + Diphosphate -> H+ + 2 Phosphate  (cytosol)
   Genes: CLOINNGCF_027687515_15510 or CLOINNGCF_027687515_20640
   Rhea 24576, 24577; KEGG R00004; MetaNetX MNXR100808

Subsystem: Anaplerotic Reactions